# Biosynthesis of amino acids - Staphylococcus caprae
KEGG pathway scar01230
Organism: Staphylococcus caprae (Prokaryotes > Bacteria > Bacilli > Staphylococcus)
Genes are placed on KEGG's reference pathway by orthology. The organism may not use every step.
Class: Pathway map

Valine/isoleucine biosynthesis, pyruvate => valine / 2-oxobutanoate => isoleucine (module M00019, complete in this genome)
1. Pyruvate => (S)-2-Acetolactate. (S)-2-Acetolactate + CO2 <=> 2 Pyruvate (R00226, EC 2.2.1.6). Catalysed by acetolactate synthase I/II/III large subunit: alsS (DWB96_01765), ilvB (DWB96_04395); acetolactate synthase I/III small subunit: DWB96_04390.
2. (S)-2-Acetolactate <=> 3-Hydroxy-3-methyl-2-oxobutanoic acid (R05071, EC 1.1.1.86). Catalysed by ketol-acid reductoisomerase: DWB96_04385.
3. 3-Hydroxy-3-methyl-2-oxobutanoic acid => (R)-2,3-Dihydroxy-3-methylbutanoate. (R)-2,3-Dihydroxy-3-methylbutanoate + NADP+ <=> 3-Hydroxy-3-methyl-2-oxobutanoic acid + NADPH + H+ (R04440, EC 1.1.1.86). Catalysed by ketol-acid reductoisomerase: DWB96_04385.
- Alternative to steps 2-3: (S)-2-Acetolactate => (R)-2,3-Dihydroxy-3-methylbutanoate. (R)-2,3-Dihydroxy-3-methylbutanoate + NADP+ <=> (S)-2-Acetolactate + NADPH + H+ (R04439, EC 1.1.1.86). Catalysed by ketol-acid reductoisomerase: DWB96_04385.
4. (R)-2,3-Dihydroxy-3-methylbutanoate => 3-Methyl-2-oxobutanoic acid. (R)-2,3-Dihydroxy-3-methylbutanoate <=> 3-Methyl-2-oxobutanoic acid + H2O (R04441, EC 4.2.1.9). Catalysed by dihydroxy-acid dehydratase: ilvD (DWB96_04400).
5. 3-Methyl-2-oxobutanoic acid <=> L-Valine. L-Valine + 2-Oxoglutarate <=> 3-Methyl-2-oxobutanoic acid + L-Glutamate (R01214, EC 2.6.1.42). Catalysed by branched-chain amino acid aminotransferase: DWB96_11750.
6. New starting compound: 2-Oxobutanoate => (S)-2-Aceto-2-hydroxybutanoate. Pyruvate + 2-Oxobutanoate <=> (S)-2-Aceto-2-hydroxybutanoate + CO2 (R08648, EC 2.2.1.6). Catalysed by acetolactate synthase I/II/III large subunit: alsS, ilvB; acetolactate synthase I/III small subunit: DWB96_04390.
7. (S)-2-Aceto-2-hydroxybutanoate <=> (R)-3-Hydroxy-3-methyl-2-oxopentanoate (R05069, EC 1.1.1.86). Catalysed by ketol-acid reductoisomerase: DWB96_04385.
8. (R)-3-Hydroxy-3-methyl-2-oxopentanoate => (R)-2,3-Dihydroxy-3-methylpentanoate. (R)-2,3-Dihydroxy-3-methylpentanoate + NADP+ <=> (R)-3-Hydroxy-3-methyl-2-oxopentanoate + NADPH + H+ (R05068, EC 1.1.1.86). Catalysed by ketol-acid reductoisomerase: DWB96_04385.
9. (R)-2,3-Dihydroxy-3-methylpentanoate => (S)-3-Methyl-2-oxopentanoic acid. (R)-2,3-Dihydroxy-3-methylpentanoate <=> (S)-3-Methyl-2-oxopentanoic acid + H2O (R05070, EC 4.2.1.9). Catalysed by dihydroxy-acid dehydratase: ilvD.
10. (S)-3-Methyl-2-oxopentanoic acid <=> L-Isoleucine. L-Isoleucine + 2-Oxoglutarate <=> (S)-3-Methyl-2-oxopentanoic acid + L-Glutamate (R02199, EC 2.6.1.42). Catalysed by branched-chain amino acid aminotransferase: DWB96_11750.

Methionine biosynthesis, aspartate => homoserine => methionine (module M00017, complete in this genome)
1. L-Aspartate => 4-Phospho-L-aspartate. ATP + L-Aspartate <=> ADP + 4-Phospho-L-aspartate (R00480, EC 2.7.2.4). Catalysed by aspartate kinase: DWB96_07410, DWB96_07735.
2. 4-Phospho-L-aspartate => L-Aspartate 4-semialdehyde. L-Aspartate 4-semialdehyde + Orthophosphate + NADP+ <=> 4-Phospho-L-aspartate + NADPH + H+ (R02291, EC 1.2.1.11). Catalysed by aspartate-semialdehyde dehydrogenase: DWB96_07405.
3. L-Aspartate 4-semialdehyde => L-Homoserine. L-Homoserine + NAD+ <=> L-Aspartate 4-semialdehyde + NADH + H+ (R01773, EC 1.1.1.3). Catalysed by homoserine dehydrogenase: DWB96_07730. Alternatively: L-Homoserine + NADP+ <=> L-Aspartate 4-semialdehyde + NADPH + H+ (R01775, EC 1.1.1.3). Catalysed by homoserine dehydrogenase: DWB96_07730.
4. L-Homoserine => O-Succinyl-L-homoserine. Succinyl-CoA + L-Homoserine <=> CoA + O-Succinyl-L-homoserine (R01777, EC 2.3.1.46). Catalysed by homoserine O-acetyltransferase/O-succinyltransferase: DWB96_00060.
5. O-Succinyl-L-homoserine => L-Cystathionine. O-Succinyl-L-homoserine + L-Cysteine <=> L-Cystathionine + Succinate (R03260, EC 2.5.1.48). Catalysed by cystathionine gamma-synthase: DWB96_12820.
6. From the product of step 3: L-Homoserine => O-Phospho-L-homoserine. ATP + L-Homoserine <=> ADP + O-Phospho-L-homoserine (R01771, EC 2.7.1.39). Catalysed by homoserine kinase: DWB96_07720.
7. O-Phospho-L-homoserine => L-Cystathionine. Reaction R13363. No gene is listed for this step.
8. L-Cystathionine => L-Homocysteine. L-Cystathionine + H2O <=> L-Homocysteine + Ammonia + Pyruvate (R01286, EC 4.4.1.13). Catalysed by cysteine-S-conjugate beta-lyase: DWB96_12825.
9. L-Homocysteine => L-Methionine. 5-Methyltetrahydrofolate + L-Homocysteine <=> Tetrahydrofolate + L-Methionine (R00946, EC 2.1.1.13). Catalysed by methionine synthase / methylenetetrahydrofolate reductase (NADH): DWB96_12830. Alternatively: 5-Methyltetrahydropteroyltri-L-glutamate + L-Homocysteine <=> Tetrahydropteroyltri-L-glutamate + L-Methionine (R04405, EC 2.1.1.14). Catalysed by 5-methyltetrahydropteroyltriglutamate--homocysteine methyltransferase: metE (DWB96_12835).

Shikimate pathway, phosphoenolpyruvate + erythrose-4P => chorismate (module M00022, complete in this genome)
1. Phosphoenolpyruvate + D-Erythrose 4-phosphate => 2-Dehydro-3-deoxy-D-arabino-heptonate 7-phosphate. Phosphoenolpyruvate + D-Erythrose 4-phosphate + H2O <=> 2-Dehydro-3-deoxy-D-arabino-heptonate 7-phosphate + Orthophosphate (R01826, EC 2.5.1.54). Catalysed by 3-deoxy-7-phosphoheptulonate synthase / chorismate mutase: aroF (DWB96_05705).
2. 2-Dehydro-3-deoxy-D-arabino-heptonate 7-phosphate => 3-Dehydroquinate. 2-Dehydro-3-deoxy-D-arabino-heptonate 7-phosphate <=> 3-Dehydroquinate + Orthophosphate (R03083, EC 4.2.3.4). Catalysed by 3-dehydroquinate synthase: DWB96_06950.
3. 3-Dehydroquinate => 3-Dehydroshikimate. 3-Dehydroquinate <=> 3-Dehydroshikimate + H2O (R03084, EC 4.2.1.10). Catalysed by 3-dehydroquinate dehydratase I: DWB96_10165.
4. 3-Dehydroshikimate => Shikimate. Shikimate + NADP+ <=> 3-Dehydroshikimate + NADPH + H+ (R02413, EC 1.1.1.25). Catalysed by shikimate dehydrogenase: aroE (DWB96_06335).
5. Shikimate => Shikimate 3-phosphate. ATP + Shikimate <=> ADP + Shikimate 3-phosphate (R02412, EC 2.7.1.71). Catalysed by shikimate kinase: DWB96_06625.
6. Shikimate 3-phosphate => 5-O-(1-Carboxyvinyl)-3-phosphoshikimate. Phosphoenolpyruvate + Shikimate 3-phosphate <=> Orthophosphate + 5-O-(1-Carboxyvinyl)-3-phosphoshikimate (R03460, EC 2.5.1.19). Catalysed by 3-phosphoshikimate 1-carboxyvinyltransferase: aroA (DWB96_06955).
7. 5-O-(1-Carboxyvinyl)-3-phosphoshikimate => Chorismate. 5-O-(1-Carboxyvinyl)-3-phosphoshikimate <=> Chorismate + Orthophosphate (R01714, EC 4.2.3.5). Catalysed by chorismate synthase: DWB96_06945.

Glycolysis, core module involving three-carbon compounds (module M00002, complete in this genome)
1. Glycerone phosphate <=> D-Glyceraldehyde 3-phosphate. D-Glyceraldehyde 3-phosphate <=> Glycerone phosphate (R01015, EC 5.3.1.1). Catalysed by triosephosphate isomerase (TIM): DWB96_10335.
2. D-Glyceraldehyde 3-phosphate <=> 3-Phospho-D-glyceroyl phosphate. D-Glyceraldehyde 3-phosphate + Orthophosphate + NAD+ <=> 3-Phospho-D-glyceroyl phosphate + NADH + H+ (R01061, EC 1.2.1.12, 1.2.1.59). Catalysed by glyceraldehyde 3-phosphate dehydrogenase (phosphorylating): gap (DWB96_10345); glyceraldehyde-3-phosphate dehydrogenase (NAD(P)+) (phosphorylating): gap (DWB96_05950). Alternatively: D-Glyceraldehyde 3-phosphate + Orthophosphate + NADP+ <=> 3-Phospho-D-glyceroyl phosphate + NADPH + H+ (R01063, EC 1.2.1.59). Catalysed by glyceraldehyde-3-phosphate dehydrogenase (NAD(P)+) (phosphorylating): gap.
3. 3-Phospho-D-glyceroyl phosphate <=> 3-Phospho-D-glycerate. ATP + 3-Phospho-D-glycerate <=> ADP + 3-Phospho-D-glyceroyl phosphate (R01512, EC 2.7.2.3). Catalysed by phosphoglycerate kinase: pgk (DWB96_10340).
4. 3-Phospho-D-glycerate <=> 2-Phospho-D-glycerate. 2-Phospho-D-glycerate <=> 3-Phospho-D-glycerate (R01518, EC 5.4.2.11, 5.4.2.12). Catalysed by 2,3-bisphosphoglycerate-dependent phosphoglycerate mutase: DWB96_02610, DWB96_12580; 2,3-bisphosphoglycerate-independent phosphoglycerate mutase: DWB96_10330.
5. 2-Phospho-D-glycerate <=> Phosphoenolpyruvate. 2-Phospho-D-glycerate <=> Phosphoenolpyruvate + H2O (R00658, EC 4.2.1.11). Catalysed by enolase 1/2/3: DWB96_10325.
6. Phosphoenolpyruvate => Pyruvate. ATP + Pyruvate <=> ADP + Phosphoenolpyruvate (R00200, EC 2.7.1.40). Catalysed by pyruvate kinase: pyk (DWB96_05905).

Tryptophan biosynthesis, chorismate => tryptophan (module M00023, complete in this genome)
1. Chorismate => Anthranilate. Chorismate + Ammonia <=> Anthranilate + Pyruvate + H2O (R00985, EC 4.1.3.27). Catalysed by anthranilate synthase component I: DWB96_07545; anthranilate synthase component II: DWB96_07540. Alternatively: Chorismate + L-Glutamine <=> Anthranilate + Pyruvate + L-Glutamate (R00986, EC 4.1.3.27). Catalysed by anthranilate synthase component I: DWB96_07545; anthranilate synthase component II: DWB96_07540.
2. Anthranilate => N-(5-Phospho-D-ribosyl)anthranilate. N-(5-Phospho-D-ribosyl)anthranilate + Diphosphate <=> Anthranilate + 5-Phospho-alpha-D-ribose 1-diphosphate (R01073, EC 2.4.2.18). Catalysed by anthranilate phosphoribosyltransferase: trpD (DWB96_07535).
3. N-(5-Phospho-D-ribosyl)anthranilate <=> 1-(2-Carboxyphenylamino)-1-deoxy-D-ribulose 5-phosphate (R03509, EC 5.3.1.24). Catalysed by phosphoribosylanthranilate isomerase: DWB96_07525.
4. 1-(2-Carboxyphenylamino)-1-deoxy-D-ribulose 5-phosphate => Indoleglycerol phosphate. 1-(2-Carboxyphenylamino)-1-deoxy-D-ribulose 5-phosphate <=> Indoleglycerol phosphate + CO2 + H2O (R03508, EC 4.1.1.48). Catalysed by indole-3-glycerol phosphate synthase: DWB96_07530.
5. Indoleglycerol phosphate => L-Tryptophan. L-Serine + Indoleglycerol phosphate <=> L-Tryptophan + D-Glyceraldehyde 3-phosphate + H2O (R02722, EC 4.2.1.20). Catalysed by tryptophan synthase alpha chain: DWB96_07515; tryptophan synthase beta chain: trpB (DWB96_07520).

Pentose phosphate pathway, non-oxidative phase, fructose-6P => ribose-5P (module M00007, complete in this genome)
1. D-Fructose 6-phosphate + D-Glyceraldehyde 3-phosphate <=> D-Erythrose 4-phosphate + D-Xylulose 5-phosphate (R01067, EC 2.2.1.1). Catalysed by transketolase: tkt (DWB96_07660).
2. D-Erythrose 4-phosphate + D-Fructose 6-phosphate <=> Sedoheptulose 7-phosphate + D-Glyceraldehyde 3-phosphate. Sedoheptulose 7-phosphate + D-Glyceraldehyde 3-phosphate <=> D-Erythrose 4-phosphate + D-Fructose 6-phosphate (R08575, EC 2.2.1.2). Catalysed by transaldolase: DWB96_05515.
3. Sedoheptulose 7-phosphate + D-Glyceraldehyde 3-phosphate <=> D-Ribose 5-phosphate + D-Xylulose 5-phosphate (R01641, EC 2.2.1.1). Catalysed by transketolase: tkt.
4. D-Xylulose 5-phosphate <=> D-Ribulose 5-phosphate. D-Ribulose 5-phosphate <=> D-Xylulose 5-phosphate (R01529, EC 5.1.3.1). Catalysed by ribulose-phosphate 3-epimerase: DWB96_08285.
5. D-Ribulose 5-phosphate <=> D-Ribose 5-phosphate. D-Ribose 5-phosphate <=> D-Ribulose 5-phosphate (R01056, EC 5.3.1.6). Catalysed by ribose 5-phosphate isomerase A: DWB96_03055.

Formaldehyde assimilation, ribulose monophosphate pathway (module M00345, complete in this genome)
1. D-Ribulose 5-phosphate + Formaldehyde <=> D-arabino-Hex-3-ulose 6-phosphate (R05338, EC 4.1.2.43). Catalysed by 3-hexulose-6-phosphate synthase: hxlA (DWB96_11675), hxlA (DWB96_13070).
2. D-arabino-Hex-3-ulose 6-phosphate <=> D-Fructose 6-phosphate (R05339, EC 5.3.1.27). Catalysed by 6-phospho-3-hexuloisomerase: hxlB (DWB96_11670).
3. D-Fructose 6-phosphate <=> D-Fructose 1,6-bisphosphate. ATP + D-Fructose 6-phosphate <=> ADP + D-Fructose 1,6-bisphosphate (R00756, EC 2.7.1.11). Catalysed by 6-phosphofructokinase 1: pfkA (DWB96_05900).
4. D-Fructose 1,6-bisphosphate <=> D-Glyceraldehyde 3-phosphate. D-Fructose 1,6-bisphosphate <=> Glycerone phosphate + D-Glyceraldehyde 3-phosphate (R01068, EC 4.1.2.13). Catalysed by fructose-bisphosphate aldolase, class I: DWB96_01695; fructose-bisphosphate aldolase, class II: DWB96_04050.

Citrate cycle, first carbon oxidation, oxaloacetate => 2-oxoglutarate (module M00010, complete in this genome)
1. Oxaloacetate + Acetyl-CoA => Citrate. Citrate + CoA <=> Acetyl-CoA + H2O + Oxaloacetate (R00351, EC 2.3.3.1). Catalysed by citrate synthase: DWB96_05915.
2. Citrate => Isocitrate. Citrate <=> cis-Aconitate + H2O (R01325, EC 4.2.1.3). Catalysed by aconitate hydratase: acnA (DWB96_07625). Then: Isocitrate <=> cis-Aconitate + H2O (R01900, EC 4.2.1.3). Catalysed by aconitate hydratase: acnA. Alternatively: Citrate <=> Isocitrate (R01324, EC 4.2.1.3). Catalysed by aconitate hydratase: acnA.
3. Isocitrate => 2-Oxoglutarate. Isocitrate + NADP+ <=> Oxalosuccinate + NADPH + H+ (R01899, EC 1.1.1.42). Catalysed by isocitrate dehydrogenase: DWB96_05920. Then: Oxalosuccinate <=> 2-Oxoglutarate + CO2 (R00268, EC 1.1.1.42). Catalysed by isocitrate dehydrogenase: DWB96_05920. Alternatively: Isocitrate + NADP+ <=> 2-Oxoglutarate + CO2 + NADPH + H+ (R00267, EC 1.1.1.42). Catalysed by isocitrate dehydrogenase: DWB96_05920.

Arginine biosynthesis, ornithine => arginine (module M00844, complete in this genome)
1. Carbamoyl phosphate + L-Ornithine => L-Citrulline. Carbamoyl phosphate + L-Ornithine <=> Orthophosphate + L-Citrulline (R01398, EC 2.1.3.3). Catalysed by ornithine carbamoyltransferase: argF (DWB96_00520), argF (DWB96_01295).
2. L-Citrulline + L-Aspartate => N-(L-Arginino)succinate. ATP + L-Citrulline + L-Aspartate <=> AMP + Diphosphate + N-(L-Arginino)succinate (R01954, EC 6.3.4.5). Catalysed by argininosuccinate synthase: DWB96_09775.
3. N-(L-Arginino)succinate => L-Arginine + Fumarate. N-(L-Arginino)succinate <=> Fumarate + L-Arginine (R01086, EC 4.3.2.1). Catalysed by argininosuccinate lyase: argH (DWB96_09780).

Cysteine biosynthesis, serine => cysteine (module M00021, complete in this genome)
1. L-Serine => O-Acetyl-L-serine. L-Serine + Acetyl-CoA <=> O-Acetyl-L-serine + CoA (R00586, EC 2.3.1.30). Catalysed by serine O-acetyltransferase: cysE (DWB96_11925).
2. O-Acetyl-L-serine + Hydrogen sulfide => L-Cysteine. O-Acetyl-L-serine + Hydrogen sulfide <=> L-Cysteine + Acetate (R00897, EC 2.5.1.47). Catalysed by cysteine synthase: cysK (DWB96_12090).

Lysine biosynthesis, acetyl-DAP pathway, aspartate => lysine (module M00525, partly present)
1. L-Aspartate => 4-Phospho-L-aspartate. Reaction R00480 (DWB96_07410, DWB96_07735), as in step 1 of module M00017.
2. 4-Phospho-L-aspartate => L-Aspartate 4-semialdehyde. Reaction R02291 (DWB96_07405), as in step 2 of module M00017.
3. L-Aspartate 4-semialdehyde => (2S,4S)-4-Hydroxy-2,3,4,5-tetrahydrodipicolinate. L-Aspartate 4-semialdehyde + Pyruvate <=> (2S,4S)-4-Hydroxy-2,3,4,5-tetrahydrodipicolinate + H2O (R10147, EC 4.3.3.7). Catalysed by 4-hydroxy-tetrahydrodipicolinate synthase: DWB96_07400.
4. (2S,4S)-4-Hydroxy-2,3,4,5-tetrahydrodipicolinate => 2,3,4,5-Tetrahydrodipicolinate. 2,3,4,5-Tetrahydrodipicolinate + NAD+ + H2O <=> (2S,4S)-4-Hydroxy-2,3,4,5-tetrahydrodipicolinate + NADH + H+ (R04198, EC 1.17.1.8). Catalysed by 4-hydroxy-tetrahydrodipicolinate reductase: DWB96_07395. Alternatively: 2,3,4,5-Tetrahydrodipicolinate + NADP+ + H2O <=> (2S,4S)-4-Hydroxy-2,3,4,5-tetrahydrodipicolinate + NADPH + H+ (R04199, EC 1.17.1.8). Catalysed by 4-hydroxy-tetrahydrodipicolinate reductase: DWB96_07395.
5. 2,3,4,5-Tetrahydrodipicolinate => N-Acetyl-L-2-amino-6-oxopimelate. 2,3,4,5-Tetrahydrodipicolinate + Acetyl-CoA + H2O <=> N-Acetyl-L-2-amino-6-oxopimelate + CoA (R04364, EC 2.3.1.89). Catalysed by tetrahydrodipicolinate N-acetyltransferase: dapD (DWB96_07390).
6. N-Acetyl-L-2-amino-6-oxopimelate => N6-Acetyl-LL-2,6-diaminoheptanedioate. N6-Acetyl-LL-2,6-diaminoheptanedioate + 2-Oxoglutarate <=> N-Acetyl-L-2-amino-6-oxopimelate + L-Glutamate (R04467, EC 2.6.1.-). Catalysed by aminotransferase: DWB96_09450.
7. N6-Acetyl-LL-2,6-diaminoheptanedioate => LL-2,6-Diaminoheptanedioate. Reaction R02733. No gene is listed for this step.
8. LL-2,6-Diaminoheptanedioate => meso-2,6-Diaminoheptanedioate. Reaction R02735. No gene is listed for this step.
9. meso-2,6-Diaminoheptanedioate => L-Lysine. meso-2,6-Diaminoheptanedioate <=> L-Lysine + CO2 (R00451, EC 4.1.1.20). Catalysed by diaminopimelate decarboxylase: lysA (DWB96_07375).

Histidine biosynthesis, PRPP => histidine (module M00026, partly present)
1. 5-Phospho-alpha-D-ribose 1-diphosphate => 1-(5-Phospho-D-ribosyl)-ATP. 1-(5-Phospho-D-ribosyl)-ATP + Diphosphate <=> ATP + 5-Phospho-alpha-D-ribose 1-diphosphate (R01071, EC 2.4.2.17). Catalysed by ATP phosphoribosyltransferase: DWB96_00840.
2. 1-(5-Phospho-D-ribosyl)-ATP => Phosphoribosyl-AMP. 1-(5-Phospho-D-ribosyl)-ATP + H2O <=> Phosphoribosyl-AMP + Diphosphate (R04035, EC 3.6.1.31). Catalysed by phosphoribosyl-AMP cyclohydrolase / phosphoribosyl-ATP pyrophosphohydrolase: DWB96_00875.
3. Phosphoribosyl-AMP => 5-(5-Phospho-D-ribosylaminoformimino)-1-(5-phosphoribosyl)-imidazole-4-carboxamide. Phosphoribosyl-AMP + H2O <=> 5-(5-Phospho-D-ribosylaminoformimino)-1-(5-phosphoribosyl)-imidazole-4-carboxamide (R04037, EC 3.5.4.19). Catalysed by phosphoribosyl-AMP cyclohydrolase / phosphoribosyl-ATP pyrophosphohydrolase: DWB96_00875.
4. 5-(5-Phospho-D-ribosylaminoformimino)-1-(5-phosphoribosyl)-imidazole-4-carboxamide <=> N-(5'-Phospho-D-1'-ribulosylformimino)-5-amino-1-(5''-phospho-D-ribosyl)-4-imidazolecarboxamide (R04640, EC 5.3.1.16). Catalysed by phosphoribosylformimino-5-aminoimidazole carboxamide ribotide isomerase: DWB96_00865.
5. N-(5'-Phospho-D-1'-ribulosylformimino)-5-amino-1-(5''-phospho-D-ribosyl)-4-imidazolecarboxamide => D-erythro-1-(Imidazol-4-yl)glycerol 3-phosphate. N-(5'-Phospho-D-1'-ribulosylformimino)-5-amino-1-(5''-phospho-D-ribosyl)-4-imidazolecarboxamide + L-Glutamine <=> D-erythro-1-(Imidazol-4-yl)glycerol 3-phosphate + 1-(5'-Phosphoribosyl)-5-amino-4-imidazolecarboxamide + L-Glutamate (R04558, EC 4.3.2.10). Catalysed by imidazole glycerol-phosphate synthase subunit HisF: DWB96_00870; imidazole glycerol-phosphate synthase subunit HisH: DWB96_00860.
6. D-erythro-1-(Imidazol-4-yl)glycerol 3-phosphate => 3-(Imidazol-4-yl)-2-oxopropyl phosphate. D-erythro-1-(Imidazol-4-yl)glycerol 3-phosphate <=> 3-(Imidazol-4-yl)-2-oxopropyl phosphate + H2O (R03457, EC 4.2.1.19). Catalysed by imidazoleglycerol-phosphate dehydratase: DWB96_00855.
7. 3-(Imidazol-4-yl)-2-oxopropyl phosphate => L-Histidinol phosphate. L-Histidinol phosphate + 2-Oxoglutarate <=> 3-(Imidazol-4-yl)-2-oxopropyl phosphate + L-Glutamate (R03243, EC 2.6.1.9). Catalysed by histidinol-phosphate aminotransferase: DWB96_00850, hisC (DWB96_10610).
8. L-Histidinol phosphate => L-Histidinol. Reaction R03013. No gene is listed for this step.
9. L-Histidinol => L-Histidinal. L-Histidinol + NAD+ <=> L-Histidinal + NADH + H+ (R03012, EC 1.1.1.23). Catalysed by histidinol dehydrogenase: DWB96_00845.
10. L-Histidinal => L-Histidine. L-Histidinal + H2O + NAD+ <=> L-Histidine + NADH + H+ (R01163, EC 1.1.1.23). Catalysed by histidinol dehydrogenase: DWB96_00845.

Cysteine biosynthesis, methionine => cysteine (module M00609, partly present)
1. L-Methionine => S-Adenosyl-L-methionine. Orthophosphate + Diphosphate + S-Adenosyl-L-methionine <=> ATP + L-Methionine + H2O (R00177, EC 2.5.1.6). Catalysed by S-adenosylmethionine synthetase: DWB96_05485.
2. S-Adenosyl-L-methionine => S-Adenosyl-L-homocysteine. Reaction R10404. No gene is listed for this step.
3. S-Adenosyl-L-homocysteine => S-Ribosyl-L-homocysteine. S-Adenosyl-L-homocysteine + H2O <=> S-Ribosyl-L-homocysteine + Adenine (R00194, EC 3.2.2.9). Catalysed by adenosylhomocysteine nucleosidase: mtnN (DWB96_06320).
4. S-Ribosyl-L-homocysteine => L-Homocysteine. S-Ribosyl-L-homocysteine <=> (S)-4,5-Dihydroxypentane-2,3-dione + L-Homocysteine (R01291, EC 4.4.1.21). Catalysed by S-ribosylhomocysteine lyase: DWB96_04000.
5. L-Homocysteine => L-Cystathionine. O-Acetyl-L-serine + L-Homocysteine <=> L-Cystathionine + Acetate (R10305, EC 2.5.1.134). Catalysed by cystathionine beta-synthase (O-acetyl-L-serine): DWB96_12390.
6. L-Cystathionine => L-Cysteine. L-Cystathionine + H2O <=> L-Cysteine + Ammonia + 2-Oxobutanoate (R01001, EC 4.4.1.1). Catalysed by cystathionine gamma-lyase / homocysteine desulfhydrase: DWB96_12385.

Ornithine biosynthesis, glutamate => ornithine (module M00028, partly present)
1. L-Glutamate => N-Acetyl-L-glutamate. Acetyl-CoA + L-Glutamate <=> CoA + N-Acetyl-L-glutamate (R00259, EC 2.3.1.1). Catalysed by glutamate N-acetyltransferase / amino-acid N-acetyltransferase: DWB96_06680.
2. N-Acetyl-L-glutamate => N-Acetyl-L-glutamate 5-phosphate. ATP + N-Acetyl-L-glutamate <=> ADP + N-Acetyl-L-glutamate 5-phosphate (R02649, EC 2.7.2.8). Catalysed by acetylglutamate kinase: argB (DWB96_06685).
3. N-Acetyl-L-glutamate 5-phosphate => N-Acetyl-L-glutamate 5-semialdehyde. N-Acetyl-L-glutamate 5-semialdehyde + Orthophosphate + NADP+ <=> N-Acetyl-L-glutamate 5-phosphate + NADPH + H+ (R03443, EC 1.2.1.38). Catalysed by N-acetyl-gamma-glutamyl-phosphate reductase: DWB96_06675.
4. N-Acetyl-L-glutamate 5-semialdehyde => N-Acetylornithine. Reaction R02283. No gene is listed for this step.
5. N-Acetylornithine => L-Ornithine. N-Acetylornithine + L-Glutamate <=> L-Ornithine + N-Acetyl-L-glutamate (R02282, EC 2.3.1.35). Catalysed by glutamate N-acetyltransferase / amino-acid N-acetyltransferase: DWB96_06680.

Phenylalanine biosynthesis, chorismate => phenylpyruvate => phenylalanine (module M00024, partly present)
1. Chorismate <=> Prephenate (R01715, EC 5.4.99.5). Catalysed by chorismate mutase: DWB96_06120; 3-deoxy-7-phosphoheptulonate synthase / chorismate mutase: aroF.
2. Prephenate => Phenylpyruvate. Prephenate <=> Phenylpyruvate + H2O + CO2 (R01373, EC 4.2.1.51). Catalysed by prephenate dehydratase: DWB96_04735.
3. Phenylpyruvate => L-Phenylalanine. L-Phenylalanine + 2-Oxoglutarate <=> Phenylpyruvate + L-Glutamate (R00694, EC 2.6.1.9). Catalysed by histidinol-phosphate aminotransferase: DWB96_00850, hisC.

Tyrosine biosynthesis, chorismate => HPP => tyrosine (module M00025, partly present)
1. Chorismate => Prephenate. Reaction R01715 (DWB96_06120, aroF), as in step 1 of module M00024.
2. Prephenate => 3-(4-Hydroxyphenyl)pyruvate. Prephenate + NAD+ <=> 3-(4-Hydroxyphenyl)pyruvate + CO2 + NADH + H+ (R01728, EC 1.3.1.12). Catalysed by prephenate dehydrogenase: DWB96_07555.
3. 3-(4-Hydroxyphenyl)pyruvate => L-Tyrosine. L-Tyrosine + 2-Oxoglutarate <=> 3-(4-Hydroxyphenyl)pyruvate + L-Glutamate (R00734, EC 2.6.1.9). Catalysed by histidinol-phosphate aminotransferase: DWB96_00850, hisC.

Isoleucine biosynthesis, pyruvate => 2-oxobutanoate (module M00535, partly present)
1. Pyruvate => (R)-2-Methylmalate. Reaction R07399. No gene is listed for this step.
2. (R)-2-Methylmalate => 2-Methylmaleate. (R)-2-Methylmalate <=> 2-Methylmaleate + H2O (R03896, EC 4.2.1.35). Catalysed by 3-isopropylmalate/(R)-2-methylmalate dehydratase large subunit: leuC (DWB96_04370); 3-isopropylmalate/(R)-2-methylmalate dehydratase small subunit: leuD (DWB96_04365).
3. 2-Methylmaleate => D-erythro-3-Methylmalate. 2-Methylmaleate + H2O <=> D-erythro-3-Methylmalate (R03898, EC 4.2.1.35). Catalysed by 3-isopropylmalate/(R)-2-methylmalate dehydratase large subunit: leuC; 3-isopropylmalate/(R)-2-methylmalate dehydratase small subunit: leuD.
4. D-erythro-3-Methylmalate => 2-Oxobutanoate. 2-Oxobutanoate + CO2 + NADH + H+ <=> D-erythro-3-Methylmalate + NAD+ (R00994, EC 1.1.1.85). Catalysed by 3-isopropylmalate dehydrogenase: leuB (DWB96_04375).

Further reactions
- N-Succinyl-LL-2,6-diaminoheptanedioate => LL-2,6-Diaminoheptanedioate. N-Succinyl-LL-2,6-diaminoheptanedioate + H2O <=> Succinate + LL-2,6-Diaminoheptanedioate (R02734, EC 3.5.1.18). Catalysed by succinyl-diaminopimelate desuccinylase: DWB96_01265, DWB96_01580, DWB96_05635.
- L-Threonine => 2-Oxobutanoate. L-Threonine <=> 2-Oxobutanoate + Ammonia (R00996, EC 4.3.1.19). Catalysed by threonine dehydratase: DWB96_04360.
- L-Arginine => L-Ornithine + Urea. L-Arginine + H2O <=> L-Ornithine + Urea (R00551, EC 3.5.3.1). Catalysed by arginase: rocF (DWB96_03875).
- O-Phospho-L-homoserine => L-Threonine. O-Phospho-L-homoserine + H2O <=> L-Threonine + Orthophosphate (R01466, EC 4.2.3.1). Catalysed by threonine synthase: DWB96_07725.
- (S)-1-Pyrroline-5-carboxylate => L-Proline. L-Proline + NADP+ <=> (S)-1-Pyrroline-5-carboxylate + NADPH + H+ (R01251, EC 1.5.1.2). Catalysed by pyrroline-5-carboxylate reductase: proC (DWB96_06805).
- 3-Phospho-D-glycerate <=> 3-Phosphonooxypyruvate. 3-Phospho-D-glycerate + NAD+ <=> 3-Phosphonooxypyruvate + NADH + H+ (R01513, EC 1.1.1.95). Catalysed by D-3-phosphoglycerate dehydrogenase / 2-oxoglutarate reductase: DWB96_05775.
- L-Arogenate => L-Phenylalanine. L-Arogenate <=> L-Phenylalanine + H2O + CO2 (R00691, EC 4.2.1.51). Catalysed by prephenate dehydratase: DWB96_04735.
- D-Ribose 5-phosphate => 5-Phospho-alpha-D-ribose 1-diphosphate. ATP + D-Ribose 5-phosphate <=> AMP + 5-Phospho-alpha-D-ribose 1-diphosphate (R01049, EC 2.7.6.1). Catalysed by ribose-phosphate pyrophosphokinase: DWB96_12155.
- Pyruvate => Oxaloacetate. ATP + Pyruvate + HCO3- <=> ADP + Orthophosphate + Oxaloacetate (R00344, EC 6.4.1.1). Catalysed by pyruvate carboxylase: DWB96_09115.
- 3-Methyl-2-oxobutanoic acid => alpha-Isopropylmalate. alpha-Isopropylmalate + CoA <=> Acetyl-CoA + 3-Methyl-2-oxobutanoic acid + H2O (R01213, EC 2.3.3.13). Catalysed by 2-isopropylmalate synthase: DWB96_04380.
- alpha-Isopropylmalate => (2R,3S)-3-Isopropylmalate. (2R,3S)-3-Isopropylmalate <=> alpha-Isopropylmalate (R10170, EC 4.2.1.33). Catalysed by 3-isopropylmalate/(R)-2-methylmalate dehydratase large subunit: leuC; 3-isopropylmalate/(R)-2-methylmalate dehydratase small subunit: leuD.
- (2R,3S)-3-Isopropylmalate => 4-Methyl-2-oxopentanoate. (2R,3S)-3-Isopropylmalate + NAD+ <=> 4-Methyl-2-oxopentanoate + CO2 + NADH + H+ (R10052, EC 1.1.1.85). Catalysed by 3-isopropylmalate dehydrogenase: leuB.
- L-Glutamate => L-Glutamine. ATP + L-Glutamate + Ammonia <=> ADP + Orthophosphate + L-Glutamine (R00253, EC 6.3.1.2). Catalysed by glutamine synthetase: glnA (DWB96_07840).
- L-Glutamine => L-Glutamate. 2 L-Glutamate + NADP+ <=> L-Glutamine + 2-Oxoglutarate + NADPH + H+ (R00114, EC 1.4.1.13). Catalysed by glutamate synthase (NADPH) large chain: DWB96_12325; glutamate synthase (NADPH) small chain: DWB96_12320.
- L-Threonine <=> Glycine. L-Threonine <=> Glycine + Acetaldehyde (R00751, EC 4.1.2.48). Catalysed by threonine aldolase: DWB96_07795.
- Glycine <=> L-Serine. 5,10-Methylenetetrahydrofolate + Glycine + H2O <=> Tetrahydrofolate + L-Serine (R00945, EC 2.1.2.1). Catalysed by glycine hydroxymethyltransferase: DWB96_04110.
- L-Serine => Pyruvate. L-Serine <=> Pyruvate + Ammonia (R00220, EC 4.3.1.17, 4.3.1.19). Catalysed by L-serine dehydratase: sdaAB (DWB96_02195), sdaAA (DWB96_02200); threonine dehydratase: DWB96_04360.
- (S)-1-Pyrroline-5-carboxylate => L-Proline. L-Proline + NAD+ <=> (S)-1-Pyrroline-5-carboxylate + NADH + H+ (R01248, EC 1.5.1.2). Catalysed by pyrroline-5-carboxylate reductase: proC.
- O-Phospho-L-serine => L-Cysteine. O-Phospho-L-serine + Hydrogen sulfide <=> L-Cysteine + Orthophosphate (R07274, EC 2.5.1.47). Catalysed by cysteine synthase: cysK.
- L-Histidinol => L-Histidine. L-Histidinol + 2 NAD+ + H2O <=> L-Histidine + 2 NADH + 2 H+ (R01158, EC 1.1.1.23). Catalysed by histidinol dehydrogenase: DWB96_00845.
- L-Leucine <=> 4-Methyl-2-oxopentanoate. L-Leucine + 2-Oxoglutarate <=> 4-Methyl-2-oxopentanoate + L-Glutamate (R01090, EC 2.6.1.42). Catalysed by branched-chain amino acid aminotransferase: DWB96_11750.

Modules complete in this genome
- Valine/isoleucine biosynthesis, pyruvate => valine / 2-oxobutanoate => isoleucine (M00019)
- Cysteine biosynthesis, serine => cysteine (M00021)
- Shikimate pathway, phosphoenolpyruvate + erythrose-4P => chorismate (M00022)
- Tryptophan biosynthesis, chorismate => tryptophan (M00023)
- Formaldehyde assimilation, ribulose monophosphate pathway (M00345)
- Citrate cycle, first carbon oxidation, oxaloacetate => 2-oxoglutarate (M00010)
- Glycolysis, core module involving three-carbon compounds (M00002)
- PRPP biosynthesis, ribose-5P => PRPP (M00005)
- Pentose phosphate pathway, non-oxidative phase, fructose-6P => ribose-5P (M00007)
- Methionine biosynthesis, aspartate => homoserine => methionine (M00017)
- Threonine biosynthesis, aspartate => homoserine => threonine (M00018)
- Isoleucine biosynthesis, threonine => 2-oxobutanoate => isoleucine (M00570)
- Pentose phosphate pathway, archaea, fructose-6P => ribose-5P (M00580)
- Leucine biosynthesis, 2-oxoisovalerate => 2-oxoisocaproate (M00432)
- Arginine biosynthesis, ornithine => arginine (M00844)
